One subsystem of Path2Models BMID000000140354, a genome-scale metabolic model of Streptomyces cattleya (strain ATCC 35852 / DSM 46488 / JCM 4925 / NBRC 14057 / NRRL 8057): 4 reactions and 1 gene.
The model assigns no subsystems; reactions are grouped by the KEGG pathway of their KEGG reaction, so a group may be only a fragment of its pathway. Arrows are two-way because the pipeline did not curate directions.

1. geranyl-diphosphate diphosphate-lyase [(3S)-linalool-forming], EC 4.2.3.-, 4.2.3.25
   Geranyl diphosphate + H2O <=> diphosphate(3-) + (S)-linalool  (intracellular)

2. geranyl-diphosphate diphosphate-lyase [(3R)-linalool-forming], EC 4.2.3.26
   Geranyl diphosphate + H2O <=> diphosphate(3-) + (R)-linalool  (intracellular)

3. (+)-trans-carveol: NAD+ oxidoreductase, EC 1.1.1.275
   H(+) + NADH(2-) + (S)-carvone <=> (1R,5S)-carveol + NAD(+)  (intracellular)
   Genes: MetaCyc_GJCM_132_MONOMER

4. (-)-trans-Carveol:NADP+ oxidoreductase, EC 1.1.1.243
   H(+) + (-)-carvone + NADPH <=> (-)-trans-carveol + NADP(+)  (intracellular)
   Genes: MetaCyc_GJCM_132_MONOMER

Subsystem: Monoterpenoid biosynthesis